# De Novo Triacylglycerol Biosynthesis TG(i-15:0/i-15:0/18:0) (SMP0085592, PW086611)

Organism: Caenorhabditis elegans
Category: Metabolite Pathway / Metabolic

## Description
A triglyceride (TG, triacylglycerol, TAG, or triacylglyceride) is an ester derived from glycerol and three fatty acids. Triglycerides are the main constituents of body fat in humans and other animals, as well as vegetable fat (Wikipedia). De novo biosynthesis of triglycerides is also known as the phosphatidic acid pathway. All membrane-localized enzymes are coloured dark green in the image. First, dihydroxyacetone phosphate (or glycerone phosphate) from glycolysis is used by the cytoplasmic enzyme glycerol-3-phosphate dehydrogenase [NAD(+)] to synthesize sn-glycerol 3-phosphate. Second, the mitochondrial outer membrane enzyme glycerol-3-phosphate acyltransferase esterifies an acyl-group to the sn-1 position of sn-glycerol 3-phosphate to form 1-acyl-sn-glycerol 3-phosphate (lysophosphatidic acid or LPA). The next three steps are localized to the endoplasmic reticulum membrane. The enzyme 1-acyl-sn-glycerol-3-phosphate acyltransferase converts LPA into phosphatidic acid (1,2-diacyl-sn-glycerol 3-phosphate) by esterifying an acyl-group to the sn-2 position of the glycerol backbone. Next, phosphatidate phosphatase catalyzes the conversion of phosphatidic acid into diacylglycerol. Last, the enzyme diacylglycerol O-acyltransferase synthesizes triacylglycerol from diacylglycerol and a fatty acyl-CoA.

## Reactions
1. NADH + Dihydroxyacetone phosphate + Hydrogen Ion => NAD + Glycerol 3-phosphate; catalysed by Glycerol-3-phosphate dehydrogenase [NAD(+)], cytoplasmic (gpdh-2)
2. Isopentadecanoyl-CoA + Glycerol 3-phosphate => Coenzyme A + LPA(i-15:0/0:0); catalysed by Probable glycerol-3-phosphate acyltransferase, mitochondrial (acl-6)
3. Transport: LPA(i-15:0/0:0) [Mitochondrial Outer Membrane] => LPA(i-15:0/0:0) [Endoplasmic Reticulum Membrane]
4. LPA(i-15:0/0:0) + Isopentadecanoyl-CoA => Coenzyme A + PA(i-15:0/i-15:0); catalysed by Putative 1-acyl-sn-glycerol-3-phosphate acyltransferase acl-1 (acl-1)
5. Water + PA(i-15:0/i-15:0) => DG(i-15:0/i-15:0/0:0) + Phosphate; catalysed by LiPIN (Mammalian lipodystrophy associated) homolog (lpin-1)
6. DG(i-15:0/i-15:0/0:0) + Stearoyl-CoA => Coenzyme A + TG(i-15:0/i-15:0/18:0); catalysed by O-acyltransferase (mboa-2)

## Linked pathways
Glycolysis via Dihydroxyacetone phosphate

## Proteins
Probable glycerol-3-phosphate dehydrogenase 2 (gpdh-2, P34517); O-acyltransferase (mboa-2, Q9NCE1); LiPIN (Mammalian lipodystrophy associated) homolog (lpin-1, Q9XXT5); Putative 1-acyl-sn-glycerol-3-phosphate acyltransferase acl-1 (acl-1, Q93841); Probable glycerol-3-phosphate acyltransferase, mitochondrial (acl-6, Q22949)

## Metabolites
Coenzyme A; DG(i-15:0/i-15:0/0:0); Dihydroxyacetone phosphate; Glycerol 3-phosphate; Hydrogen Ion; Isopentadecanoyl-CoA; LPA(i-15:0/0:0); NAD; NADH; PA(i-15:0/i-15:0); Phosphate; Stearoyl-CoA; TG(i-15:0/i-15:0/18:0); Water

## References
PMID 8944226, PMID 28978773, PMID 26121959, PMID 7906398, PMID 9851916, PMID 11171173